One subsystem of Path2Models BMID000000141628, a genome-scale metabolic model of Corynebacterium diphtheriae (strain HC01): 4 reactions and 2 genes.
The model assigns no subsystems; reactions are grouped by the KEGG pathway of their KEGG reaction, so a group may be only a fragment of its pathway. Arrows are two-way because the pipeline did not curate directions.

reaction | equation | compartment | EC | gene rule | PMID
protein N6-(octanoyl)lysine:sulfur sulfurtransferase | 2 5'-deoxyadenosine + 2 L-methionine zwitterion + a [lipoyl-carrier protein] N6-lipoyl-L-lysine ⇌ 2 S-adenosyl-L-methionine + Protein N6-(octanoyl)lysine + 2 a sulfur acceptor | intracellular | 2.8.1.8 | CDHC01_1577 | -
octanoyl-[acp]:protein N6-octanoyltransferase | apoprotein + octanoyl-[acyl-carrier protein] ⇌ Protein N6-(octanoyl)lysine + holo-[acyl-carrier protein] | intracellular | 2.3.1.181 | CDHC01_1576 | -
lipoyl-[acp]:protein N6-lipoyltransferase | holo-[acyl-carrier protein] + a [lipoyl-carrier protein] N6-lipoyl-L-lysine ⇌ Lipoyl-[acp] + apoprotein | intracellular | 2.3.1.181 | CDHC01_1576 | -
octanoyl-[acp]:sulfur sulfurtransferase | 2 5'-deoxyadenosine + 2 L-methionine zwitterion + Lipoyl-[acp] ⇌ 2 S-adenosyl-L-methionine + 2 a sulfur acceptor + octanoyl-[acyl-carrier protein] | intracellular | 2.8.1.8 | CDHC01_1577 | -

Subsystem: Lipoic acid metabolism